2-Acyl-sn-glycero-3-phosphoglycerol (n-C12:0) metabolism (SMP0700910)

Organism: [Clostridium] citroniae WAL-17108
Category: Metabolite Pathway / Metabolic
Propagated by homology from SMP0653530

Summary:
The metabolism of 1-Acyl-sn-glycero-3-phosphoethanolamine compounds represents a tightly coordinated sequence of biosynthetic and degradative processes that connect lipid metabolism with central carbon pathways such as glycolysis. The pathway typically begins with the formation of glycerol 3-phosphate, generated through the NADPH-dependent reduction of dihydroxyacetone phosphate (DHAP) by glycerol-3-phosphate dehydrogenase, linking the lipid pathway to glycolytic intermediates. This glycerol 3-phosphate then serves as a foundational scaffold for phospholipid biosynthesis. In the first acylation step, glycerol-3-phosphate acyltransferase transfers an acyl group from a corresponding acyl-CoA (such as lauroyl-, myristoyl-, or palmitoyl-CoA) to the sn-1 position, producing a lysophosphatidic acid (LysoPA) species. A second acyl chain, typically unsaturated, is added at the sn-2 position by 1-acylglycerol-3-phosphate O-acyltransferase, forming a fully acylated phosphatidic acid (PA). This PA is then activated by CDP-diglyceride synthetase using cytidine triphosphate (CTP) to yield CDP-diacylglycerol (CDP-DG), a key intermediate in the biosynthesis of phospholipids. Through the action of phosphatidylserine synthase, L-serine is incorporated to form phosphatidylserine (PS), which is subsequently decarboxylated by phosphatidylserine decarboxylase to produce phosphatidylethanolamine (PE). This PE can then undergo N-acylation of its ethanolamine headgroup, catalyzed by phospholipase A1, which transfers an additional acyl group (often saturated) from an acyl-CoA to form 1-Acyl-sn-glycero-3-phosphoethanolamine (N-acyl-PE). At this point, the N-acyl-PE molecule may function as a membrane-associated signaling or structural lipid. However, it can also be routed back into central metabolism. Glycerophosphoryl diester phosphodiesterase hydrolyzes the compound to yield 1-acyl-sn-glycerol 3-phosphate, ethanolamine, and a proton. The liberated ethanolamine is further catabolized by ethanolamine ammonia-lyase, which converts it into acetaldehyde and ammonia. Acetaldehyde is then oxidized by acetaldehyde dehydrogenase in the presence of NAD⁺ and Coenzyme A to form acetyl-CoA, a core metabolic intermediate that feeds directly into the TCA cycle or glycolysis via the acetyl-CoA.